One subsystem of Lactobacillus plantarum 19L3 (Tjmoutinho/Lactobacillus), a genome-scale metabolic model of Lactiplantibacillus plantarum 19L3: 21 reactions and 28 genes.
The model file names no subsystems; reactions are grouped by the subsystem or pathway that their identifiers have in BiGG, VMH, KEGG or MetaCyc, so a group may be only a fragment of its pathway.

1. ATP:L-aspartate 4-phosphotransferase, EC 2.7.2.4
   ATP + L-Aspartate ⇌ ADP + 4-Phospho-L-aspartate  (cytosol)
   Genes: (1399793_._4_._peg_._1100 or 1399793_._4_._peg_._1421) or 1399793_._4_._peg_._897

2. L-Aspartate-4-semialdehyde:NADP+ oxidoreductase (phosphorylating), EC 1.2.1.11
   NADPH + H+ + 4-Phospho-L-aspartate → NADP + Phosphate + L-Aspartate4-semialdehyde  (cytosol)
   Genes: 1399793_._4_._peg_._2847 or 1399793_._4_._peg_._2847

3. L-Homoserine:NAD+ oxidoreductase, EC 1.1.1.3
   NAD + L-Homoserine ⇌ NADH + H+ + L-Aspartate4-semialdehyde  (cytosol)
   Genes: (1399793_._4_._peg_._2148 or 1399793_._4_._peg_._838) or (1399793_._4_._peg_._2148 or 1399793_._4_._peg_._838)

4. L-Homoserine:NADP+ oxidoreductase, EC 1.1.1.3
   NADP + L-Homoserine ⇌ NADPH + H+ + L-Aspartate4-semialdehyde  (cytosol)
   Genes: (1399793_._4_._peg_._2148 or 1399793_._4_._peg_._838) or (1399793_._4_._peg_._2148 or 1399793_._4_._peg_._838)

5. ATP:(R)-glycerate 3-phosphotransferase, EC 2.7.1.31
   ATP + Glycerate ⇌ ADP + H+ + 3-Phosphoglycerate  (cytosol)
   Genes: 1399793_._4_._peg_._2459

6. 3-Phospho-D-glycerate:NAD+ 2-oxidoreductase, EC 1.1.1.95
   NAD + 3-Phosphoglycerate ⇌ NADH + H+ + 3-Phosphonooxypyruvate  (cytosol)
   Genes: 1399793_._4_._peg_._1738 or 1399793_._4_._peg_._2159

7. 3-Phosphoserine:2-oxoglutarate aminotransferase, EC 2.6.1.52
   2-Oxoglutarate + phosphoserine ⇌ L-Glutamate + 3-Phosphonooxypyruvate  (cytosol)
   Genes: 1399793_._4_._peg_._3143

8. D-Glycerate:NADP+ 2-oxidoreductase, EC 1.1.1.79, 1.1.1.81
   NADP + Glycerate ⇌ NADPH + H+ + Hydroxypyruvate  (cytosol)
   Genes: 1399793_._4_._peg_._2184 or 1399793_._4_._peg_._2184

9. D-Glycerate:NAD+ 2-oxidoreductase, EC 1.1.1.26, 1.1.1.29, 1.1.1.81
   NAD + Glycerate ⇌ NADH + H+ + Hydroxypyruvate  (cytosol)
   Genes: 1399793_._4_._peg_._2184 or 1399793_._4_._peg_._2184 or 1399793_._4_._peg_._2184

10. ATP:L-homoserine O-phosphotransferase, EC 2.7.1.39
   ATP + L-Homoserine ⇌ ADP + H+ + O-Phospho-L-homoserine  (cytosol)
   Genes: 1399793_._4_._peg_._839

11. O-phospho-L-homoserine phosphate-lyase (adding water;L-threonine-forming), EC 4.2.3.1, 4.2.99.2
   H2O + O-Phospho-L-homoserine → Phosphate + L-Threonine  (cytosol)
   Genes: 1399793_._4_._peg_._1709

12. L-Arginine:glycine amidinotransferase, EC 2.1.4.1
   Glycine + L-Arginine ⇌ Ornithine + Glycocyamine  (cytosol)
   Genes: 1399793_._4_._peg_._1265

13. rxn12191, EC 1.1.1.-, 1.1.1.1
   NADP + Choline ⇌ NADPH + H+ + Betaine aldehyde  (cytosol)
   Genes: 1399793_._4_._peg_._1337 or 1399793_._4_._peg_._1984 or 1399793_._4_._peg_._3148 or 1399793_._4_._peg_._720 or 1399793_._4_._peg_._962

14. choline dehydrogenase, EC 1.1.1.1
   NAD + Choline ⇌ NADH + H+ + Betaine aldehyde  (cytosol)
   Genes: 1399793_._4_._peg_._1337 or 1399793_._4_._peg_._1984 or 1399793_._4_._peg_._3148 or 1399793_._4_._peg_._720 or 1399793_._4_._peg_._962

15. L-cystathionine cysteine-lyase (deaminating; 2-oxobutanoate-forming), EC 4.4.1.1
   H2O + Cystathionine → NH3 + L-Cysteine + 2-Oxobutyrate  (cytosol)
   Genes: 1399793_._4_._peg_._1622

16. L-serine hydro-lyase (adding hydrogen sulfide, L-cysteine-forming), EC 4.2.1.22
   L-Serine + H+ + H2S ⇌ H2O + L-Cysteine  (cytosol)
   Genes: 1399793_._4_._peg_._2537

17. D-serine ammonia-lyase, EC 4.3.1.18
   D-Serine → NH3 + Pyruvate  (cytosol)
   Genes: 1399793_._4_._peg_._1726

18. L-serine ammonia-lyase, EC 4.2.1.13, 4.3.1.17, 4.3.1.19
   L-Serine → NH3 + Pyruvate  (cytosol)
   Genes: 1399793_._4_._peg_._867 and 1399793_._4_._peg_._868

19. 5,10-Methylenetetrahydrofolate:glycine hydroxymethyltransferase, EC 2.1.2.1
   H2O + Glycine + 5-10-Methylenetetrahydrofolate ⇌ L-Serine + Tetrahydrofolate  (cytosol)
   Genes: 1399793_._4_._peg_._1233

20. L-serine hydro-lyase [adding 1-C-(indol-3-yl)glycerol 3-phosphate; L-tryptophan and glyceraldehyde-3-phosphate-forming], EC 4.2.1.20
   L-Serine + Indoleglycerol phosphate → H2O + L-Tryptophan + Glyceraldehyde3-phosphate  (cytosol)
   Genes: 1399793_._4_._peg_._3134 and 1399793_._4_._peg_._3135

21. S-aminomethyldihydrolipoylprotein:(6S)-tetrahydrofolate aminomethyltransferase (ammonia-forming), EC 2.1.2.10
   Tetrahydrofolate + S-Aminomethyldihydrolipoylprotein → NH3 + 5-10-Methylenetetrahydrofolate + Dihydrolipolprotein  (cytosol)
   Genes: 1399793_._4_._peg_._555

Genes: 1399793_._4_._peg_._867, 1399793_._4_._peg_._868, 1399793_._4_._peg_._1100, 1399793_._4_._peg_._1421, 1399793_._4_._peg_._897, 1399793_._4_._peg_._2459, 1399793_._4_._peg_._1233, 1399793_._4_._peg_._2148, 1399793_._4_._peg_._838, 1399793_._4_._peg_._2847, 1399793_._4_._peg_._2184, 1399793_._4_._peg_._839, 1399793_._4_._peg_._1265, 1399793_._4_._peg_._1337, 1399793_._4_._peg_._1984, 1399793_._4_._peg_._3148, 1399793_._4_._peg_._720, 1399793_._4_._peg_._962, 1399793_._4_._peg_._1709, 1399793_._4_._peg_._2537, 1399793_._4_._peg_._1738, 1399793_._4_._peg_._2159, 1399793_._4_._peg_._555, 1399793_._4_._peg_._1622, 1399793_._4_._peg_._1726, 1399793_._4_._peg_._3134, 1399793_._4_._peg_._3135, 1399793_._4_._peg_._3143

Subsystem: Glycine, serine and threonine metabolism